A KEGG organism pathway
Organism: Clostridium botulinum F Langeland (Prokaryotes > Bacteria > Clostridia > Clostridium) (part 1 of 2)
Derived from the reference map by orthology, which does not show that the pathway is active here.

Reaction sequence 1
Step 1: L-Aspartate <=> 4-Phospho-L-aspartate. ATP + L-Aspartate <=> ADP + 4-Phospho-L-aspartate (R00480, EC 2.7.2.4). Catalysed by aspartate kinase: CLI_1717, dapG (CLI_2465), lysC (CLI_3510).
Step 2: 4-Phospho-L-aspartate <=> L-Aspartate 4-semialdehyde. L-Aspartate 4-semialdehyde + Orthophosphate + NADP+ <=> 4-Phospho-L-aspartate + NADPH + H+ (R02291, EC 1.2.1.11). Catalysed by aspartate-semialdehyde dehydrogenase: asd (CLI_3216).
Step 3: L-Aspartate 4-semialdehyde <=> L-Homoserine. L-Homoserine + NAD+ <=> L-Aspartate 4-semialdehyde + NADH + H+ (R01773, EC 1.1.1.3). Catalysed by homoserine dehydrogenase: hom-1 (CLI_1718), CLI_1939. Alternatively: L-Homoserine + NADP+ <=> L-Aspartate 4-semialdehyde + NADPH + H+ (R01775, EC 1.1.1.3). Catalysed by homoserine dehydrogenase: hom-1, CLI_1939.
Step 4: L-Homoserine <=> O-Phospho-L-homoserine. ATP + L-Homoserine <=> ADP + O-Phospho-L-homoserine (R01771, EC 2.7.1.39). Catalysed by homoserine kinase: thrB (CLI_1716).
Step 5: O-Phospho-L-homoserine <=> L-Threonine. O-Phospho-L-homoserine + H2O <=> L-Threonine + Orthophosphate (R01466, EC 4.2.3.1). Catalysed by threonine synthase: thrC (CLI_1715).

Reaction sequence 2
Step 1: L-Valine <=> 3-Methyl-2-oxobutanoic acid. L-Valine + 2-Oxoglutarate <=> 3-Methyl-2-oxobutanoic acid + L-Glutamate (R01214, EC 2.6.1.42). Catalysed by branched-chain amino acid aminotransferase: CLI_2806.
Step 2: 3-Methyl-2-oxobutanoic acid <=> 2-Dehydropantoate. 5,10-Methylenetetrahydrofolate + 3-Methyl-2-oxobutanoic acid + H2O <=> Tetrahydrofolate + 2-Dehydropantoate (R01226, EC 2.1.2.11). Catalysed by 3-methyl-2-oxobutanoate hydroxymethyltransferase: panB (CLI_0510).
Step 3: 2-Dehydropantoate <=> (R)-Pantoate. (R)-Pantoate + NADP+ <=> 2-Dehydropantoate + NADPH + H+ (R02472, EC 1.1.1.169). Catalysed by 2-dehydropantoate 2-reductase: panE (CLI_1252).
Step 4: New starting compound: L-Aspartate <=> beta-Alanine. L-Aspartate <=> beta-Alanine + CO2 (R00489, EC 4.1.1.11, 4.1.1.15). Catalysed by aspartate 1-decarboxylase: panD (CLI_0508); glutamate decarboxylase: CLI_1981.
Step 5: (R)-Pantoate + beta-Alanine <=> Pantothenate. ATP + (R)-Pantoate + beta-Alanine <=> AMP + Diphosphate + Pantothenate (R02473, EC 6.3.2.1). Catalysed by pantoate--beta-alanine ligase: panC (CLI_0509).

Reaction sequence 3
Step 1: L-Serine <=> O-Acetyl-L-serine. L-Serine + Acetyl-CoA <=> O-Acetyl-L-serine + CoA (R00586, EC 2.3.1.30). Catalysed by serine O-acetyltransferase: cysE (CLI_0271).
Step 2: O-Acetyl-L-serine + Hydrogen sulfide <=> L-Cysteine. O-Acetyl-L-serine + Hydrogen sulfide <=> L-Cysteine + Acetate (R00897, EC 2.5.1.47). Catalysed by cysteine synthase: cysK-1 (CLI_0270), CLI_0813, cysK-2 (CLI_1261).

Reaction sequence 4 (genes listed for only part of it)
Step 1: GTP <=> 2,5-Diamino-6-(5-phospho-D-ribosylamino)pyrimidin-4(3H)-one. GTP + 4 H2O <=> Formate + 2,5-Diamino-6-(5-phospho-D-ribosylamino)pyrimidin-4(3H)-one + 2 Orthophosphate (R00425, EC 3.5.4.25). Catalysed by 3,4-dihydroxy 2-butanone 4-phosphate synthase / GTP cyclohydrolase II: ribAB (CLI_2920).
Step 2: 2,5-Diamino-6-(5-phospho-D-ribosylamino)pyrimidin-4(3H)-one <=> 5-Amino-6-(5'-phosphoribosylamino)uracil. 2,5-Diamino-6-(5-phospho-D-ribosylamino)pyrimidin-4(3H)-one + H2O <=> 5-Amino-6-(5'-phosphoribosylamino)uracil + Ammonia (R03459, EC 3.5.4.26). Catalysed by diaminohydroxyphosphoribosylaminopyrimidine deaminase / 5-amino-6-(5-phosphoribosylamino)uracil reductase: ribD (CLI_2922).
Step 3: 5-Amino-6-(5'-phosphoribosylamino)uracil <=> 5-Amino-6-(5'-phospho-D-ribitylamino)uracil. 5-Amino-6-(5'-phospho-D-ribitylamino)uracil + NADP+ <=> 5-Amino-6-(5'-phosphoribosylamino)uracil + NADPH + H+ (R03458, EC 1.1.1.193). Catalysed by diaminohydroxyphosphoribosylaminopyrimidine deaminase / 5-amino-6-(5-phosphoribosylamino)uracil reductase: ribD.
Step 4: 5-Amino-6-(5'-phospho-D-ribitylamino)uracil <=> 5-Amino-6-(1-D-ribitylamino)uracil. Reaction R07280. No gene is listed for this step.
Step 5: New starting compound: D-Ribulose 5-phosphate <=> L-3,4-Dihydroxybutan-2-one 4-phosphate. D-Ribulose 5-phosphate <=> L-3,4-Dihydroxybutan-2-one 4-phosphate + Formate (R07281, EC 4.1.99.12). Catalysed by 3,4-dihydroxy 2-butanone 4-phosphate synthase: ribB (CLI_2975); 3,4-dihydroxy 2-butanone 4-phosphate synthase / GTP cyclohydrolase II: ribAB.
Step 6: 5-Amino-6-(1-D-ribitylamino)uracil + L-3,4-Dihydroxybutan-2-one 4-phosphate <=> 6,7-Dimethyl-8-(D-ribityl)lumazine. 5-Amino-6-(1-D-ribitylamino)uracil + L-3,4-Dihydroxybutan-2-one 4-phosphate <=> 6,7-Dimethyl-8-(D-ribityl)lumazine + 2 H2O + Orthophosphate (R04457, EC 2.5.1.78). Catalysed by 6,7-dimethyl-8-ribityllumazine synthase: ribH (CLI_2919).
Step 7: 6,7-Dimethyl-8-(D-ribityl)lumazine <=> Riboflavin. 2 6,7-Dimethyl-8-(D-ribityl)lumazine <=> Riboflavin + 5-Amino-6-(1-D-ribitylamino)uracil (R00066, EC 2.5.1.9). Catalysed by riboflavin synthase: ribE (CLI_2921).
Step 8: Riboflavin <=> FMN. ATP + Riboflavin <=> ADP + FMN (R00549, EC 2.7.1.26). Catalysed by riboflavin kinase / FMN adenylyltransferase: ribF (CLI_2470).
Step 9: FMN <=> FAD. ATP + FMN <=> Diphosphate + FAD (R00161, EC 2.7.7.2). Catalysed by riboflavin kinase / FMN adenylyltransferase: ribF.

Reaction sequence 5 (genes listed for only part of it)
Step 1: 5-Phospho-alpha-D-ribose 1-diphosphate <=> 1-(5-Phospho-D-ribosyl)-ATP. 1-(5-Phospho-D-ribosyl)-ATP + Diphosphate <=> ATP + 5-Phospho-alpha-D-ribose 1-diphosphate (R01071, EC 2.4.2.17). Catalysed by ATP phosphoribosyltransferase: hisG (CLI_1648); ATP phosphoribosyltransferase regulatory subunit: hisZ (CLI_1647).
Step 2: 1-(5-Phospho-D-ribosyl)-ATP <=> Phosphoribosyl-AMP. Reaction R04035. No gene is listed for this step.
Step 3: Phosphoribosyl-AMP <=> 5-(5-Phospho-D-ribosylaminoformimino)-1-(5-phosphoribosyl)-imidazole-4-carboxamide. Reaction R04037. No gene is listed for this step.
Step 4: 5-(5-Phospho-D-ribosylaminoformimino)-1-(5-phosphoribosyl)-imidazole-4-carboxamide <=> N-(5'-Phospho-D-1'-ribulosylformimino)-5-amino-1-(5''-phospho-D-ribosyl)-4-imidazolecarboxamide (R04640, EC 5.3.1.16). Catalysed by phosphoribosylformimino-5-aminoimidazole carboxamide ribotide isomerase: hisA (CLI_1652).
Step 5: N-(5'-Phospho-D-1'-ribulosylformimino)-5-amino-1-(5''-phospho-D-ribosyl)-4-imidazolecarboxamide <=> D-erythro-1-(Imidazol-4-yl)glycerol 3-phosphate. N-(5'-Phospho-D-1'-ribulosylformimino)-5-amino-1-(5''-phospho-D-ribosyl)-4-imidazolecarboxamide + L-Glutamine <=> D-erythro-1-(Imidazol-4-yl)glycerol 3-phosphate + 1-(5'-Phosphoribosyl)-5-amino-4-imidazolecarboxamide + L-Glutamate (R04558, EC 4.3.2.10). Catalysed by imidazole glycerol-phosphate synthase subunit HisF: hisF (CLI_1654); imidazole glycerol-phosphate synthase subunit HisH: hisH (CLI_1651).
Step 6: D-erythro-1-(Imidazol-4-yl)glycerol 3-phosphate <=> 3-(Imidazol-4-yl)-2-oxopropyl phosphate. D-erythro-1-(Imidazol-4-yl)glycerol 3-phosphate <=> 3-(Imidazol-4-yl)-2-oxopropyl phosphate + H2O (R03457, EC 4.2.1.19). Catalysed by imidazoleglycerol-phosphate dehydratase: hisB (CLI_1650).
Step 7: 3-(Imidazol-4-yl)-2-oxopropyl phosphate <=> L-Histidinol phosphate. L-Histidinol phosphate + 2-Oxoglutarate <=> 3-(Imidazol-4-yl)-2-oxopropyl phosphate + L-Glutamate (R03243, EC 2.6.1.9). Catalysed by histidinol-phosphate aminotransferase: hisC (CLI_1653).
Step 8: L-Histidinol phosphate <=> L-Histidinol. L-Histidinol phosphate + H2O <=> L-Histidinol + Orthophosphate (R03013, EC 3.1.3.15). Catalysed by histidinol-phosphatase (PHP family): hisK (CLI_2634).
Step 9: L-Histidinol <=> L-Histidinal. L-Histidinol + NAD+ <=> L-Histidinal + NADH + H+ (R03012, EC 1.1.1.23). Catalysed by histidinol dehydrogenase: hisD (CLI_1649).
Step 10: L-Histidinal <=> L-Histidine. L-Histidinal + H2O + NAD+ <=> L-Histidine + NADH + H+ (R01163, EC 1.1.1.23). Catalysed by histidinol dehydrogenase: hisD.

Reaction sequence 6 (genes listed for only part of it)
Step 1: D-Glyceraldehyde 3-phosphate + Pyruvate <=> 1-Deoxy-D-xylulose 5-phosphate. Pyruvate + D-Glyceraldehyde 3-phosphate <=> 1-Deoxy-D-xylulose 5-phosphate + CO2 (R05636, EC 2.2.1.7). Catalysed by 1-deoxy-D-xylulose-5-phosphate synthase: dxs (CLI_1945).
Step 2: 1-Deoxy-D-xylulose 5-phosphate <=> 2-C-Methyl-D-erythritol 4-phosphate. 2-C-Methyl-D-erythritol 4-phosphate + NADP+ <=> 1-Deoxy-D-xylulose 5-phosphate + NADPH + H+ (R05688, EC 1.1.1.267). Catalysed by 1-deoxy-D-xylulose-5-phosphate reductoisomerase: dxr (CLI_2482).
Step 3: 2-C-Methyl-D-erythritol 4-phosphate <=> 4-(Cytidine 5'-diphospho)-2-C-methyl-D-erythritol. 2-C-Methyl-D-erythritol 4-phosphate + CTP <=> 4-(Cytidine 5'-diphospho)-2-C-methyl-D-erythritol + Diphosphate (R05633, EC 2.7.7.60). Catalysed by 2-C-methyl-D-erythritol 4-phosphate cytidylyltransferase: ispD (CLI_3691).
Step 4: 4-(Cytidine 5'-diphospho)-2-C-methyl-D-erythritol <=> 2-Phospho-4-(cytidine 5'-diphospho)-2-C-methyl-D-erythritol. 4-(Cytidine 5'-diphospho)-2-C-methyl-D-erythritol + ATP <=> 2-Phospho-4-(cytidine 5'-diphospho)-2-C-methyl-D-erythritol + ADP (R05634, EC 2.7.1.148). Catalysed by 4-diphosphocytidyl-2-C-methyl-D-erythritol kinase: ispE (CLI_0176).
Step 5: 2-Phospho-4-(cytidine 5'-diphospho)-2-C-methyl-D-erythritol <=> 2-C-Methyl-D-erythritol 2,4-cyclodiphosphate. 2-Phospho-4-(cytidine 5'-diphospho)-2-C-methyl-D-erythritol <=> 2-C-Methyl-D-erythritol 2,4-cyclodiphosphate + CMP (R05637, EC 4.6.1.12). Catalysed by 2-C-methyl-D-erythritol 2,4-cyclodiphosphate synthase: ispF (CLI_0123).
Step 6: 2-C-Methyl-D-erythritol 2,4-cyclodiphosphate <=> 1-Hydroxy-2-methyl-2-butenyl 4-diphosphate. 2-C-Methyl-D-erythritol 2,4-cyclodiphosphate + 2 Reduced ferredoxin <=> 1-Hydroxy-2-methyl-2-butenyl 4-diphosphate + H2O + 2 Oxidized ferredoxin (R08689, EC 1.17.7.1). Catalysed by (E)-4-hydroxy-3-methylbut-2-enyl-diphosphate synthase: ispG (CLI_2480). Alternatively: 1-Hydroxy-2-methyl-2-butenyl 4-diphosphate + H2O + Oxidized flavodoxin <=> 2-C-Methyl-D-erythritol 2,4-cyclodiphosphate + Reduced flavodoxin (R10859, EC 1.17.7.3). Catalysed by (E)-4-hydroxy-3-methylbut-2-enyl-diphosphate synthase: ispG.
Step 7: 1-Hydroxy-2-methyl-2-butenyl 4-diphosphate <=> Isopentenyl diphosphate. 1-Hydroxy-2-methyl-2-butenyl 4-diphosphate + 2 Reduced ferredoxin + 2 H+ <=> Isopentenyl diphosphate + 2 Oxidized ferredoxin + H2O (R05884, EC 1.17.7.4). Catalysed by 4-hydroxy-3-methylbut-2-en-1-yl diphosphate reductase: CLI_1802.
Step 8: Isopentenyl diphosphate <=> Dimethylallyl diphosphate. Reaction R01123. No gene is listed for this step.

Reaction sequence 7 (genes listed for only part of it)
Step 1: L-Aspartate <=> 4-Phospho-L-aspartate. Reaction R00480 (CLI_1717, dapG, lysC), as in step 1 of reaction sequence 1.
Step 2: 4-Phospho-L-aspartate <=> L-Aspartate 4-semialdehyde. Reaction R02291 (asd), as in step 2 of reaction sequence 1.
Step 3: L-Aspartate 4-semialdehyde <=> (2S,4S)-4-Hydroxy-2,3,4,5-tetrahydrodipicolinate. L-Aspartate 4-semialdehyde + Pyruvate <=> (2S,4S)-4-Hydroxy-2,3,4,5-tetrahydrodipicolinate + H2O (R10147, EC 4.3.3.7). Catalysed by 4-hydroxy-tetrahydrodipicolinate synthase: dapA (CLI_3217).
Step 4: (2S,4S)-4-Hydroxy-2,3,4,5-tetrahydrodipicolinate <=> 2,3,4,5-Tetrahydrodipicolinate. 2,3,4,5-Tetrahydrodipicolinate + NAD+ + H2O <=> (2S,4S)-4-Hydroxy-2,3,4,5-tetrahydrodipicolinate + NADH + H+ (R04198, EC 1.17.1.8). Catalysed by 4-hydroxy-tetrahydrodipicolinate reductase: dapB_1 (CLI_0877), dapB_2 (CLI_3218). Alternatively: 2,3,4,5-Tetrahydrodipicolinate + NADP+ + H2O <=> (2S,4S)-4-Hydroxy-2,3,4,5-tetrahydrodipicolinate + NADPH + H+ (R04199, EC 1.17.1.8). Catalysed by 4-hydroxy-tetrahydrodipicolinate reductase: dapB_1, dapB_2.
Step 5: 2,3,4,5-Tetrahydrodipicolinate <=> LL-2,6-Diaminoheptanedioate. Reaction R07613. No gene is listed for this step.
Step 6: LL-2,6-Diaminoheptanedioate <=> meso-2,6-Diaminoheptanedioate (R02735, EC 5.1.1.7). Catalysed by diaminopimelate epimerase: dapF (CLI_1976).
Step 7: meso-2,6-Diaminoheptanedioate <=> L-Lysine. meso-2,6-Diaminoheptanedioate <=> L-Lysine + CO2 (R00451, EC 4.1.1.20). Catalysed by diaminopimelate decarboxylase: lysA (CLI_3509).

Reaction sequence 8 (genes listed for only part of it)
Step 1: Phosphoenolpyruvate + D-Erythrose 4-phosphate <=> 2-Dehydro-3-deoxy-D-arabino-heptonate 7-phosphate. Phosphoenolpyruvate + D-Erythrose 4-phosphate + H2O <=> 2-Dehydro-3-deoxy-D-arabino-heptonate 7-phosphate + Orthophosphate (R01826, EC 2.5.1.54). Catalysed by 3-deoxy-7-phosphoheptulonate synthase: aroF (CLI_1556).
Step 2: 2-Dehydro-3-deoxy-D-arabino-heptonate 7-phosphate <=> 3-Dehydroquinate. 2-Dehydro-3-deoxy-D-arabino-heptonate 7-phosphate <=> 3-Dehydroquinate + Orthophosphate (R03083, EC 4.2.3.4). Catalysed by 3-dehydroquinate synthase: aroB (CLI_1554), CLI_2192.
Step 3: 3-Dehydroquinate <=> 3-Dehydroshikimate. 3-Dehydroquinate <=> 3-Dehydroshikimate + H2O (R03084, EC 4.2.1.10). Catalysed by 3-dehydroquinate dehydratase II: aroQ (CLI_1962).
Step 4: 3-Dehydroshikimate <=> Shikimate. Reaction R02413. No gene is listed for this step.
Step 5: Shikimate <=> Shikimate 3-phosphate. ATP + Shikimate <=> ADP + Shikimate 3-phosphate (R02412, EC 2.7.1.71). Catalysed by shikimate kinase: aroK (CLI_1963).
Step 6: Shikimate 3-phosphate <=> 5-O-(1-Carboxyvinyl)-3-phosphoshikimate. Phosphoenolpyruvate + Shikimate 3-phosphate <=> Orthophosphate + 5-O-(1-Carboxyvinyl)-3-phosphoshikimate (R03460, EC 2.5.1.19). Catalysed by 3-phosphoshikimate 1-carboxyvinyltransferase: aroA (CLI_1557).
Step 7: 5-O-(1-Carboxyvinyl)-3-phosphoshikimate <=> Chorismate. 5-O-(1-Carboxyvinyl)-3-phosphoshikimate <=> Chorismate + Orthophosphate (R01714, EC 4.2.3.5). Catalysed by chorismate synthase: aroC (CLI_3069).

Reaction sequence 9 (genes listed for only part of it)
Step 1: L-Glutamate <=> L-Glutamyl-tRNA(Glu). tRNA(Glu) + L-Glutamate + ATP <=> L-Glutamyl-tRNA(Glu) + Diphosphate + AMP (R05578, EC 6.1.1.17, 6.1.1.24). Catalysed by glutamyl-tRNA synthetase: gltX (CLI_1183).
Step 2: L-Glutamyl-tRNA(Glu) <=> (S)-4-Amino-5-oxopentanoate. Reaction R04109. No gene is listed for this step.
Step 3: (S)-4-Amino-5-oxopentanoate <=> 5-Aminolevulinate. Reaction R02272. No gene is listed for this step.
Step 4: 5-Aminolevulinate <=> Porphobilinogen. 2 5-Aminolevulinate <=> Porphobilinogen + 2 H2O (R00036, EC 4.2.1.24). Catalysed by porphobilinogen synthase: hemB (CLI_1010).
Step 5: Porphobilinogen <=> Hydroxymethylbilane. 4 Porphobilinogen + H2O <=> Hydroxymethylbilane + 4 Ammonia (R00084, EC 2.5.1.61). Catalysed by hydroxymethylbilane synthase: hemC (CLI_1007).
Step 6: Hydroxymethylbilane <=> Uroporphyrinogen III. Hydroxymethylbilane <=> Uroporphyrinogen III + H2O (R03165, EC 4.2.1.75). Catalysed by uroporphyrinogen III methyltransferase / synthase: cobA_hemD (CLI_1008).
Step 7: Uroporphyrinogen III <=> Coproporphyrinogen III. Uroporphyrinogen III <=> Coproporphyrinogen III + 4 CO2 (R03197, EC 4.1.1.37). Catalysed by uroporphyrinogen decarboxylase: CLI_2293.
Step 8: Coproporphyrinogen III <=> Protoporphyrinogen IX. Reaction R03220 or R06895. No gene is listed for this step.
Step 9: Protoporphyrinogen IX <=> Protoporphyrin. Protoporphyrinogen IX + 3 Quinone <=> Protoporphyrin + 3 Hydroquinone (R09489, EC 1.3.5.3). Catalysed by menaquinone-dependent protoporphyrinogen oxidase: CLI_1107.
Step 10: Protoporphyrin <=> Heme. Reaction R00310. No gene is listed for this step.

Reaction sequence 10 (genes listed for only part of it)
Step 1: L-Glutamyl-tRNA(Glu) <=> (S)-4-Amino-5-oxopentanoate. Reaction R04109. No gene is listed for this step.
Step 2: (S)-4-Amino-5-oxopentanoate <=> 5-Aminolevulinate. Reaction R02272. No gene is listed for this step.
Step 3: 5-Aminolevulinate <=> Porphobilinogen. Reaction R00036 (hemB), as in step 4 of reaction sequence 9.
Step 4: Porphobilinogen <=> Hydroxymethylbilane. Reaction R00084 (hemC), as in step 5 of reaction sequence 9.
Step 5: Hydroxymethylbilane <=> Uroporphyrinogen III. Reaction R03165 (cobA_hemD), as in step 6 of reaction sequence 9.
Step 6: Uroporphyrinogen III <=> Precorrin 2. 2 S-Adenosyl-L-methionine + Uroporphyrinogen III <=> 2 S-Adenosyl-L-homocysteine + Precorrin 2 (R03194, EC 2.1.1.107). Catalysed by uroporphyrinogen III methyltransferase / synthase: cobA_hemD.
Step 7: Precorrin 2 <=> Sirohydrochlorin. Precorrin 2 + NAD+ <=> Sirohydrochlorin + NADH + H+ (R03947, EC 1.3.1.76). Catalysed by precorrin-2 dehydrogenase: CLI_1006.
Step 8: Sirohydrochlorin <=> Siroheme. Reaction R02864. No gene is listed for this step.

Reaction sequence 11 (genes listed for only part of it)
Step 1: Ammonia <=> L-Glutamine. ATP + L-Glutamate + Ammonia <=> ADP + Orthophosphate + L-Glutamine (R00253, EC 6.3.1.2). Catalysed by glutamine synthetase: CLI_3785.
Step 2: L-Glutamine <=> Carbamoyl phosphate. 2 ATP + L-Glutamine + HCO3- + H2O <=> 2 ADP + Orthophosphate + L-Glutamate + Carbamoyl phosphate (R00575, EC 6.3.5.5). Catalysed by carbamoyl-phosphate synthase large subunit: carB (CLI_1839); carbamoyl-phosphate synthase small subunit: carA (CLI_1840).
Step 3: Carbamoyl phosphate <=> L-Citrulline. Carbamoyl phosphate + L-Ornithine <=> Orthophosphate + L-Citrulline (R01398, EC 2.1.3.3). Catalysed by ornithine carbamoyltransferase: argF (CLI_2656).
Step 4: L-Citrulline <=> N-(L-Arginino)succinate. ATP + L-Citrulline + L-Aspartate <=> AMP + Diphosphate + N-(L-Arginino)succinate (R01954, EC 6.3.4.5). Catalysed by argininosuccinate synthase: argG (CLI_2736).
Step 5: N-(L-Arginino)succinate <=> L-Arginine. N-(L-Arginino)succinate <=> Fumarate + L-Arginine (R01086, EC 4.3.2.1). Catalysed by argininosuccinate lyase: argH (CLI_2735).
Step 6: L-Arginine <=> CO2 + Ammonia. Reaction R13308. No gene is listed for this step.

Reaction sequence 12
Step 1: Dimethylallyl diphosphate + Isopentenyl diphosphate <=> Geranyl diphosphate. Dimethylallyl diphosphate + Isopentenyl diphosphate <=> Diphosphate + Geranyl diphosphate (R01658, EC 2.5.1.1). Catalysed by geranylgeranyl diphosphate synthase, type II: ispA (CLI_1947).
Step 2: Geranyl diphosphate + Isopentenyl diphosphate <=> trans,trans-Farnesyl diphosphate. Geranyl diphosphate + Isopentenyl diphosphate <=> Diphosphate + trans,trans-Farnesyl diphosphate (R02003, EC 2.5.1.10). Catalysed by geranylgeranyl diphosphate synthase, type II: ispA.
Step 3: trans,trans-Farnesyl diphosphate + Isopentenyl diphosphate <=> Geranylgeranyl diphosphate. trans,trans-Farnesyl diphosphate + Isopentenyl diphosphate <=> Diphosphate + Geranylgeranyl diphosphate (R02061, EC 2.5.1.29). Catalysed by geranylgeranyl diphosphate synthase, type II: ispA.

Reaction sequence 13 (genes listed for only part of it)
Step 1: D-Glucose 1-phosphate <=> dTDP-glucose. dTTP + D-Glucose 1-phosphate <=> Diphosphate + dTDP-glucose (R02328, EC 2.7.7.24). Catalysed by glucose-1-phosphate thymidylyltransferase: CLI_2115.
Step 2: dTDP-glucose <=> dTDP-4-oxo-6-deoxy-D-glucose. dTDP-glucose <=> dTDP-4-oxo-6-deoxy-D-glucose + H2O (R06513, EC 4.2.1.46). Catalysed by dTDP-glucose 4,6-dehydratase: rfbB (CLI_2116).
Step 3: dTDP-4-oxo-6-deoxy-D-glucose <=> dTDP-4-dehydro-beta-L-rhamnose. Reaction R06514. No gene is listed for this step.
Step 4: dTDP-4-dehydro-beta-L-rhamnose <=> dTDP-L-rhamnose. Reaction R02777. No gene is listed for this step.

Further reactions
  Acetyl-CoA <=> Acetoacetyl-CoA. 2 Acetyl-CoA <=> CoA + Acetoacetyl-CoA (R00238, EC 2.3.1.9). Catalysed by acetyl-CoA C-acetyltransferase: CLI_3339.
  (5S,6S)-6-Amino-5-hydroxycyclohexa-1,3-diene-1-carboxylate <=> (1R,6S)-6-Amino-5-oxocyclohex-2-ene-1-carboxylate (R09707, EC 5.3.3.17). Catalysed by trans-2,3-dihydro-3-hydroxyanthranilate isomerase: CLI_2226.
  (R)-2,3-Dihydroxy-3-methylbutanoate <=> 3-Methyl-2-oxobutanoic acid. (R)-2,3-Dihydroxy-3-methylbutanoate <=> 3-Methyl-2-oxobutanoic acid + H2O (R04441, EC 4.2.1.9). Catalysed by dihydroxy-acid dehydratase: ilvD (CLI_0364).
  (R)-2,3-Dihydroxy-3-methylpentanoate <=> (S)-3-Methyl-2-oxopentanoic acid. (R)-2,3-Dihydroxy-3-methylpentanoate <=> (S)-3-Methyl-2-oxopentanoic acid + H2O (R05070, EC 4.2.1.9). Catalysed by dihydroxy-acid dehydratase: ilvD.
  (S)-3-Methyl-2-oxopentanoic acid <=> L-Isoleucine. L-Isoleucine + 2-Oxoglutarate <=> (S)-3-Methyl-2-oxopentanoic acid + L-Glutamate (R02199, EC 2.6.1.42). Catalysed by branched-chain amino acid aminotransferase: CLI_2806.
  Glyoxylate + L-Glutamate <=> 2-Oxoglutarate + Glycine. Glycine + 2-Oxoglutarate <=> Glyoxylate + L-Glutamate (R00372, EC 2.6.1.-). Catalysed by 2-aminoadipate transaminase: CLI_1797.
  Glycine <=> L-Serine. 5,10-Methylenetetrahydrofolate + Glycine + H2O <=> Tetrahydrofolate + L-Serine (R00945, EC 2.1.2.1). Catalysed by glycine hydroxymethyltransferase: glyA (CLI_2658).
  Glycine <=> Ammonia. Glycine + Tetrahydrofolate + NAD+ <=> 5,10-Methylenetetrahydrofolate + Ammonia + CO2 + NADH + H+ (R01221, EC 1.4.1.27). Catalysed by glycine cleavage system P protein (glycine dehydrogenase) subunit 1: gcvPA (CLI_0767); glycine cleavage system P protein (glycine dehydrogenase) subunit 2: CLI_0768; dihydrolipoyl dehydrogenase: lpdA (CLI_0769), acoL (CLI_1711); glycine cleavage system T protein (aminomethyltransferase): gcvT (CLI_0765); glycine cleavage system H protein: gcvH (CLI_0766).
  D-Fructose 6-phosphate <=> D-Mannose 6-phosphate. D-Mannose 6-phosphate <=> D-Fructose 6-phosphate (R00772, EC 5.3.1.8). Catalysed by mannose-6-phosphate isomerase: manA (CLI_0487).
  D-Mannose 1-phosphate <=> GDP-mannose. GTP + D-Mannose 1-phosphate <=> Diphosphate + GDP-mannose (R00885, EC 2.7.7.13). Catalysed by mannose-1-phosphate guanylyltransferase: CLI_0157.
  Anthraniloyl-CoA <=> 2-Methylquinolin-4-ol. Anthraniloyl-CoA + 2 Malonyl-CoA <=> 2-Methylquinolin-4-ol + 3 CO2 + 3 CoA (R12049, EC 2.3.1.-). Catalysed by acyl carrier protein: acpP-1 (CLI_2512), CLI_3828.
  L-Methionine <=> S-Adenosyl-L-methionine. Orthophosphate + Diphosphate + S-Adenosyl-L-methionine <=> ATP + L-Methionine + H2O (R00177, EC 2.5.1.6). Catalysed by S-adenosylmethionine synthetase: metK (CLI_0231).
  Acetyl-CoA + Oxaloacetate <=> Citrate. Citrate + CoA <=> Acetyl-CoA + H2O + Oxaloacetate (R00351, EC 2.3.3.3). Catalysed by citrate (Re)-synthase: CLI_0502.
  Citrate <=> cis-Aconitate. Citrate <=> cis-Aconitate + H2O (R01325, EC 4.2.1.3). Catalysed by aconitate hydratase: CLI_0503.
  cis-Aconitate <=> Isocitrate. Isocitrate <=> cis-Aconitate + H2O (R01900, EC 4.2.1.3). Catalysed by aconitate hydratase: CLI_0503.
  Chorismate <=> Prephenate (R01715, EC 5.4.99.5). Catalysed by chorismate mutase: aroH (CLI_1804); chorismate mutase: pheB (CLI_3063).
  Phenylpyruvate <=> L-Phenylalanine. L-Phenylalanine + 2-Oxoglutarate <=> Phenylpyruvate + L-Glutamate (R00694, EC 2.6.1.1, 2.6.1.9). Catalysed by aspartate aminotransferase: aspB-1 (CLI_1799), aspB-3 (CLI_2454); histidinol-phosphate aminotransferase: hisC; aspartate aminotransferase: CLI_1096.
  L-Ornithine <=> D-Ornithine (R00672, EC 5.1.1.12). Catalysed by ornithine racemase: CLI_2040, CLI_2069.
  trans,trans-Farnesyl diphosphate <=> di-trans,poly-cis-Undecaprenyl diphosphate. trans,trans-Farnesyl diphosphate + 8 Isopentenyl diphosphate <=> di-trans,poly-cis-Undecaprenyl diphosphate + 8 Diphosphate (R06447, EC 2.5.1.31). Catalysed by undecaprenyl diphosphate synthase: CLI_1422, uppS (CLI_2487).
  Acyl-carrier protein + Malonyl-CoA <=> Malonyl-[acyl-carrier protein]. Malonyl-CoA + Acyl-carrier protein <=> CoA + Malonyl-[acyl-carrier protein] (R01626, EC 2.3.1.39). Catalysed by [acyl-carrier-protein] S-malonyltransferase: fabD (CLI_3826).
  Acetyl-CoA <=> Malonyl-CoA. ATP + Acetyl-CoA + HCO3- <=> ADP + Orthophosphate + Malonyl-CoA (R00742, EC 6.4.1.2). Catalysed by acetyl-CoA carboxylase, biotin carboxylase subunit: accC (CLI_3821); acetyl-CoA carboxylase carboxyl transferase subunit alpha: accA (CLI_3819); acetyl-CoA carboxylase carboxyl transferase subunit beta: accD (CLI_3820); acetyl-CoA carboxylase biotin carboxyl carrier protein: accB (CLI_3823).
  Acetaldehyde <=> Acetate. Acetaldehyde + NAD+ + H2O <=> Acetate + NADH + H+ (R00710, EC 1.2.1.3). Catalysed by aldehyde dehydrogenase (NAD+): CLI_1188.

Name of this pathway: Biosynthesis of secondary metabolites - Clostridium botulinum F Langeland
KEGG pathway cbf01110
Class: Pathway map
